One subsystem of Gut microbiome atlas model msp_0785, a genome-scale metabolic model of Collinsella tanakaei (metagenomic species pangenome msp_0785): 3 reactions.
The model file names no subsystems; reactions are grouped by the subsystem or pathway that their identifiers have in BiGG, VMH, KEGG or MetaCyc, so a group may be only a fragment of its pathway.

reaction | equation | compartment | EC | gene rule | PMID
myo-Inositol 1-phosphate phosphahydrolase | H2O + Inositol 1-phosphate → Phosphate + H+ + L-Inositol | cytosol | 3.1.3.25 | - | -
myo-Inositol 4-phosphate phosphahydrolase | H2O + Inositol 4-phosphate → Phosphate + H+ + L-Inositol | cytosol | 3.1.3.25 | - | -
ATP:5-dehydro-2-deoxy-D-gluconate 6-phosphotransferase | ATP + 5-Dehydro-2-deoxy-D-gluconate → ADP + DKHP | cytosol | 2.7.1.92 | - | -

Subsystem: Inositol phosphate metabolism